Organism: Saccharomyces cerevisiae S288C
Source: YMDB

## Proteins
Probable 1-acyl-sn-glycerol-3-phosphate acyltransferase (SLC1, YDL052C, P33333); Glycerol-3-phosphate O-acyltransferase 1 (GPT1, YBL011W, P32784); Glycerol-3-phosphate O-acyltransferase 2 (GPT2, YKR067W, P36148); Lysophospholipid acyltransferase (ALE1, YOR175C, Q08548); CDP-diacylglycerol--glycerol-3-phosphate 3-phosphatidyltransferase (PGS1, YCL004W, P25578); Phosphatidate cytidylyltransferase (CDS1, YBR029C, P38221); Cardiolipin synthase (CRD1, YDL142C, Q07560); Lipase 5 (TGL5, YOR081C, Q12043); Lipase 4 (TGL4, YKR089C, P36165); Phosphatidylglycerophosphatase GEP4, mitochondrial (GEP4, YHR100C, P38812); Taz1p (N1NWI7); Cld1p (N1P9W4); Mitochondrial distribution and morphology protein 35 (MDM35, YKL053C-A, O60200); Mitochondrial distribution and morphology protein 10 (MDM10, YAL010C, P18409); Maintenance of mitochondrial morphology protein 1 (MMM1, YLL006W, P41800); Mitochondrial distribution and morphology protein 34 (MDM34, YGL219C, P53083); Phosphatidate cytidylyltransferase, mitochondrial (TAM41, YGR046W, P53230); Protein UPS1, mitochondrial (UPS1, YLR193C, Q05776); Lysophosphatidic acid:oleoyl-CoA acyltransferase 1 (LOA1, YPR139C, Q06508); Mitochondrial distribution and morphology protein 12 (MDM12, YOL009C, Q92328)

## Metabolites
Coenzyme A; Glycerol 3-phosphate; Pyrophosphate; LPA(16:0/0:0); Cytidine triphosphate; Palmityl-CoA; Dihydroxyacetone phosphate; Cytidine monophosphate; NADPH; NADP; hexadec-2-enoyl-CoA; palmitoyl-CoA; hydron; water; phosphate; PA(16:0/16:1(9Z)); CL(14:1(11Z)/16:0/16:1(9Z)/22:0); 1-MLCL(0:0/16:0/16:0/16:0); 2-MLCL(16:0/16:0/16:0/0:0); CDP-DG(14:1(11Z)/16:0); CDP-DG(16:1(9Z)/22:0); PA(14:1(11Z)/16:0); PGP(14:1(11Z)/16:0); PG(14:1(11Z)/16:0); Glycerone phosphate

## Reactions of these enzymes among the pathway's metabolites
1. PA(14:1(11Z)/16:0) + Hydrogen Ion + Cytidine triphosphate => Pyrophosphate + CDP-DG(14:1(11Z)/16:0); enzyme: Phosphatidate cytidylyltransferase (CDS1), Phosphatidate cytidylyltransferase, mitochondrial (TAM41)
2. CDP-DG(14:1(11Z)/16:0) + Glycerol 3-phosphate => PGP(14:1(11Z)/16:0) + Hydrogen Ion + Cytidine monophosphate; enzyme: CDP-diacylglycerol--glycerol-3-phosphate 3-phosphatidyltransferase (PGS1)
3. PGP(14:1(11Z)/16:0) + Water => Phosphate + PG(14:1(11Z)/16:0); enzyme: Phosphatidylglycerophosphatase GEP4, mitochondrial (GEP4)
4. PG(14:1(11Z)/16:0) + CDP-DG(16:1(9Z)/22:0) => Cytidine monophosphate + Hydrogen Ion + CL(14:1(11Z)/16:0/16:1(9Z)/22:0); enzyme: Cardiolipin synthase (CRD1)
5. CL(14:1(11Z)/16:0/16:1(9Z)/22:0) => 1-MLCL(0:0/16:0/16:0/16:0); enzyme: Cld1p (N1P9W4)
6. 2-MLCL(16:0/16:0/16:0/0:0) => CL(14:1(11Z)/16:0/16:1(9Z)/22:0); enzyme: Taz1p (N1NWI7)

Pathway: Cardiolipin Biosynthesis CL(14:1(11Z)/16:0/16:1(9Z)/22:0) (PW010006)